UDP-N-acetyl-D-glucosamine biosynthesis I in an organism or community that the file does not name
Subsystem of bin_126 (David-Lee86/min-com-choc), a genome-scale metabolic model of an organism or community that the file does not name. It holds 5 reactions and 10 genes.

1. beta-D-Glucose 6-phosphate ketol-isomerase
   α-D-glucose 6-phosphate ⇌ β-D-fructofuranose 6-phosphate  (cytosol)
   Genes: (bin_126_contig5_132617_133153_+) or (bin_126_contig5_130300_131010_+) or (bin_126_contig5_131049_132449_+)

2. D-fructose-6-phosphate amidotransferase
   β-D-fructofuranose 6-phosphate + L-glutamine ⇌ D-glucosamine 6-phosphate + L-glutamate  (cytosol)
   Genes: (bin_126_contig1_466681_467553_-) or (bin_126_contig1_467586_468503_-)

3. D-Glucosamine 1-phosphate 1,6-phosphomutase
   D-glucosamine 6-phosphate ⇌ α-D-glucosamine 1-phosphate  (cytosol)
   Genes: (bin_126_contig2_58996_59955_-) or (bin_126_contig2_59982_60170_-) or (bin_126_contig2_58772_58960_-)

4. Acetyl-CoA:D-glucosamine-1-phosphate N-acetyltransferase
   acetyl-CoA + α-D-glucosamine 1-phosphate → N-acetyl-α-D-glucosamine 1-phosphate + CoA + H+  (cytosol)
   Genes: (bin_126_contig1_469524_469877_-) or (bin_126_contig1_468448_469554_-)

5. UTP:N-acetyl-alpha-D-glucosamine-1-phosphate uridylyltransferase
   UTP + N-acetyl-α-D-glucosamine 1-phosphate + H+ → UDP-N-acetyl-α-D-glucosamine + diphosphate  (cytosol)
   Genes: (bin_126_contig1_469524_469877_-) or (bin_126_contig1_468448_469554_-)

Genes: bin_126_contig2_58996_59955_-, bin_126_contig2_59982_60170_-, bin_126_contig2_58772_58960_-, bin_126_contig1_469524_469877_-, bin_126_contig1_468448_469554_-, bin_126_contig1_466681_467553_-, bin_126_contig1_467586_468503_-, bin_126_contig5_132617_133153_+, bin_126_contig5_130300_131010_+, bin_126_contig5_131049_132449_+